iECSF_1327 (pascalaldo/bigg_models_data): Transport, Outer Membrane
Organism: an organism or community that the file does not name
46 reactions and 24 genes.
The model file names no subsystems; reactions are grouped by the subsystem or pathway that their identifiers have in BiGG, VMH, KEGG or MetaCyc, so a group may be only a fragment of its pathway.

1. 1,4-alpha-D-glucan transport via diffusion (extracellular to periplasm) irreversible (14GLUCANtexi), EC 2.4.1.161
   1,4-alpha-D-glucan [extracellular space] => 1,4-alpha-D-glucan [periplasm]
   Genes: ECSF_3893

2. N-acetylneuraminate transport via diffusion (extracellular to periplasm) (ACNAMtex)
   N-Acetylneuraminate [extracellular space] <=> N-Acetylneuraminate [periplasm]
   Genes: ECSF_4251 or ECSF_0850 or ECSF_2097

3. adenosine transport via diffusion (extracellular to periplasm) (ADNtex)
   Adenosine [extracellular space] <=> Adenosine [periplasm]
   Genes: ECSF_0371

4. Adenosylcobalimin transport via ton system (extermal) (ADOCBLtonex)
   Adenosylcobalamin [extracellular space] + H+ [periplasm] => Adenosylcobalamin [periplasm] + H+ [cytosol]
   Genes: ECSF_3829 and (ECSF_1233 and ECSF_2834 and ECSF_2835)

5. aerobactin secretion (to extracellular) (ARBTNtex)
   aerobactin minus Fe3 [periplasm] + H+ [periplasm] => aerobactin minus Fe3 [extracellular space] + H+ [cytosol]

6. aerobactin transport via ton system (extracellular) (ARBTNtonex)
   Aerobactin [extracellular space] + H+ [periplasm] => Aerobactin [periplasm] + H+ [cytosol]

7. Cobinamide transport via ton system (extermal) (CBItonex)
   Cobinamide [extracellular space] + H+ [periplasm] => Cobinamide [periplasm] + H+ [cytosol]
   Genes: ECSF_3829 and (ECSF_1233 and ECSF_2834 and ECSF_2835)

8. Cob(1)alamin transport via ton system (extermal) (CBL1tonex)
   Cob(I)alamin [extracellular space] + H+ [periplasm] => Cob(I)alamin [periplasm] + H+ [cytosol]
   Genes: ECSF_3829 and (ECSF_1233 and ECSF_2834 and ECSF_2835)

9. Chloramphenicol transport via TolC system (CMtpp)
   Chloramphenicol [periplasm] + H+ [periplasm] => Chloramphenicol [extracellular space] + H+ [cytosol]
   Genes: ECSF_0423 and ECSF_2322 and ECSF_2877

10. Coprogen transport via ton system (extracellular) (CPGNtonex)
   coprogen [extracellular space] + H+ [periplasm] => coprogen [periplasm] + H+ [cytosol]
   Genes: ECSF_1001 and (ECSF_1233 and ECSF_2834 and ECSF_2835)

11. copper transport out via proton antiport (CUt3)
   Cu+ [cytosol] + H+ [extracellular space] => Cu+ [extracellular space] + H+ [cytosol]
   Genes: ECSF_0502 and ECSF_0503 and ECSF_0504 and ECSF_0505

12. deoxyadenosine transport via diffusion (extracellular to periplasm) (DADNtex)
   Deoxyadenosine [extracellular space] <=> Deoxyadenosine [periplasm]
   Genes: ECSF_0371

13. deoxycytidine transport via diffusion (extracellular to periplasm) (DCYTtex)
   Deoxycytidine [extracellular space] <=> Deoxycytidine [periplasm]
   Genes: ECSF_0371

14. Fatty acid (dodecanoate) transport via facilitated irreversible diffusion (extracellular to periplasm) (DDCAtexi)
   Dodecanoate (n-C12:0) [extracellular space] => Dodecanoate (n-C12:0) [periplasm]
   Genes: ECSF_2220

15. Doxorubicin transport via TolC system (DOXRBCNtpp)
   doxorubicin [periplasm] + H+ [periplasm] => doxorubicin [extracellular space] + H+ [cytosol]
   Genes: ECSF_0423 and ECSF_2322 and ECSF_2877

16. deoxyuridine transport via diffusion (extracellular to periplasm) (DURItex)
   Deoxyuridine [extracellular space] <=> Deoxyuridine [periplasm]
   Genes: ECSF_0371

17. ferric 2,3-dihydroxybenzoylserine transport via ton system (extracellular) (FE3DHBZStonex)
   ferric 2,3-dihydroxybenzoylserine [extracellular space] + H+ [periplasm] => ferric 2,3-dihydroxybenzoylserine [periplasm] + H+ [cytosol]
   Genes: (ECSF_0731 and (ECSF_1233 and ECSF_2834 and ECSF_2835)) or (ECSF_2037 and (ECSF_1233 and ECSF_2834 and ECSF_2835))

18. Fe(III)hydroxamine transport via ton system (extracellular) (FE3HOXtonex)
   Fe(III)hydroxamate [extracellular space] + H+ [periplasm] => Fe(III)hydroxamate [periplasm] + H+ [cytosol]
   Genes: ECSF_0167 and (ECSF_1233 and ECSF_2834 and ECSF_2835)

19. ferrichrome transport via ton system (extracellular) (FECRMtonex)
   Ferrichrome [extracellular space] + H+ [periplasm] => Ferrichrome [periplasm] + H+ [cytosol]
   Genes: ECSF_0167 and (ECSF_1233 and ECSF_2834 and ECSF_2835)

20. Fe-enterobactin transport via ton system (extracellular) (FEENTERtonex)
   Fe-enterobactin [extracellular space] + H+ [periplasm] => Fe-enterobactin [periplasm] + H+ [cytosol]
   Genes: ECSF_0524 and (ECSF_1233 and ECSF_2834 and ECSF_2835)

21. ferroxamine transport via ton system (extracellular) (FEOXAMtonex)
   ferroxamine [extracellular space] + H+ [periplasm] => ferroxamine [periplasm] + H+ [cytosol]
   Genes: ECSF_0167 and (ECSF_1233 and ECSF_2834 and ECSF_2835)

22. Fusidic acid transport via TolC system (FUSAtpp)
   fusidic acid [periplasm] + H+ [periplasm] => fusidic acid [extracellular space] + H+ [cytosol]
   Genes: ECSF_0423 and ECSF_2322 and ECSF_2877

23. Guanine transport via diffusion (extracellular to periplasm) (GUAtex)
   Guanine [extracellular space] <=> Guanine [periplasm]
   Genes: ECSF_0371

24. Hexadecanoate transport via facilitated irreversible diffusion (extracellular to periplasm) (HDCAtexi)
   Hexadecanoate (n-C16:0) [extracellular space] => Hexadecanoate (n-C16:0) [periplasm]
   Genes: ECSF_2220

25. Hexadecenoate transport via facilitated irreversible diffusion (extracellular to periplasm) (HDCEAtexi)
   Hexadecenoate (n-C16:1) [extracellular space] => Hexadecenoate (n-C16:1) [periplasm]
   Genes: ECSF_2220

26. inosine transport via diffusion (extracellular to periplasm) (INStex)
   Inosine [extracellular space] <=> Inosine [periplasm]
   Genes: ECSF_0371

27. maltohexaose transport via diffusion (extracellular to periplasm) irreversible (MALTHXtexi)
   Maltohexaose [extracellular space] => Maltohexaose [periplasm]
   Genes: ECSF_3893

28. maltopentaoseMaltotriose transport via diffusion (extracellular to periplasm) irreversible (MALTPTtexi)
   Maltopentaose [extracellular space] => Maltopentaose [periplasm]
   Genes: ECSF_3893

29. Maltotriose transport via diffusion (extracellular to periplasm) irreversible (MALTTRtexi)
   Maltotriose [extracellular space] => Maltotriose [periplasm]
   Genes: ECSF_3893

30. maltotetraoseMaltotriose transport via diffusion (extracellular to periplasm) irreversible (MALTTTRtexi)
   Maltotetraose [extracellular space] => Maltotetraose [periplasm]
   Genes: ECSF_3893

31. maltoseMaltotriose transport via diffusion (extracellular to periplasm) irreversible (MALTtexi)
   Maltose [extracellular space] => Maltose [periplasm]
   Genes: ECSF_3893

32. Minocycline transport via TolC system (MINCYCtpp)
   H+ [periplasm] + minocycline [periplasm] => H+ [cytosol] + minocycline [extracellular space]
   Genes: ECSF_0423 and ECSF_2322 and ECSF_2877

33. myo-inositol phosphate transport via diffusion (extracellular to periplasm) (MINOHPtexi)
   myo-Inositol hexakisphosphate [extracellular space] => myo-Inositol hexakisphosphate [periplasm]

34. Octadecanoate transport via facilitated irreversible diffusion (extracellular to periplasm) (OCDCAtexi)
   octadecanoate (n-C18:0) [extracellular space] => octadecanoate (n-C18:0) [periplasm]
   Genes: ECSF_2220

35. Octadecenoate (n-C18:1) transport via facilitated irreversible diffusion (extracellular to periplasm) (OCDCEAtexi)
   octadecenoate (n-C18:1) [extracellular space] => octadecenoate (n-C18:1) [periplasm]
   Genes: ECSF_2220

36. protoheme transport irreversible out via diffusion (periplasm to extracellular) (PHEMEtiex)
   Protoheme [periplasm] => Protoheme [extracellular space]

37. Tetradecanoate transport via facilitated irreversible diffusion (extracellular to periplasm) (TTDCAtexi)
   tetradecanoate (n-C14:0) [extracellular space] => tetradecanoate (n-C14:0) [periplasm]
   Genes: ECSF_2220

38. Tetradecenoate transport via facilitated irreversible diffusion (extracellular to periplasm) (TTDCEAtexi)
   tetradecenoate (n-C14:1) [extracellular space] => tetradecenoate (n-C14:1) [periplasm]
   Genes: ECSF_2220

39. Tetracycline transport via TolC system (TTRCYCtpp)
   H+ [periplasm] + tetracycline [periplasm] => H+ [cytosol] + tetracycline [extracellular space]
   Genes: ECSF_0423 and ECSF_2322 and ECSF_2877

40. uridine transport via diffusion (extracellular to periplasm) (URItex)
   Uridine [extracellular space] <=> Uridine [periplasm]
   Genes: ECSF_0371

41. Salmochelin S4 Fe III transport via ton system extracellular (SALCHS4FEtonex)
   H+ [periplasm] + Salmochelin-S4-Fe-III [extracellular space] => H+ [cytosol] + Salmochelin-S4-Fe-III [periplasm]
   Genes: (ECSF_0524 or ECSF_2037) and (ECSF_1233 and ECSF_2834 and ECSF_2835)

42. 4-hydroxyphenylacetate transport via diffusion (extracellular to periplasm) (HPAtex)
   4-Hydroxyphenylacetate [extracellular space] <=> 4-Hydroxyphenylacetate [periplasm]
   Genes: ECSF_0244 or ECSF_0850 or ECSF_1329 or ECSF_2097

43. Novobiocin transport via diffusion (extracellular to periplasm) (NOVBCNtex)
   novobiocin [extracellular space] <=> novobiocin [periplasm]
   Genes: none (spontaneous)

44. Novobiocin transport via TolC system (NOVBCNtpp)
   H+ [periplasm] + novobiocin [periplasm] => H+ [cytosol] + novobiocin [extracellular space]
   Genes: ECSF_0423 and ECSF_2322 and ECSF_2877

45. Rifampin transport via diffusion (extracellular to periplasm) (RFAMPtex)
   rifampin [extracellular space] <=> rifampin [periplasm]
   Genes: none (spontaneous)

46. Rifampin transport via TolC system (RFAMPtpp)
   H+ [periplasm] + rifampin [periplasm] => H+ [cytosol] + rifampin [extracellular space]
   Genes: ECSF_0423 and ECSF_2322 and ECSF_2877